Lactobacillus plantarum WHE 92 (Tjmoutinho/Lactobacillus): Lysine degradation
Organism: Lactiplantibacillus plantarum WHE 92
3 reactions and 3 genes.
The model file names no subsystems; reactions are grouped by the subsystem or pathway that their identifiers have in BiGG, VMH, KEGG or MetaCyc, so a group may be only a fragment of its pathway.

1. L-3-Aminobutyryl-CoA ammonia-lyase, EC 4.3.1.14
   L-3-Aminobutyryl-CoA ⇌ NH3 + H+ + Crotonyl-CoA  (cytosol)
   Genes: 1390373_._4_._peg_._2045 or 1390373_._4_._peg_._2046

2. 6-Amino-2-oxohexanoate cyclation
   2-Oxo-6-aminocaproate → H2O + H+ + delta1-Piperideine-2-carboxylate  (cytosol)

3. N2-(D-1-carboxylethyl)-L-lysine:NADP+ oxidoreductase (L-lysine-forming), EC 1.5.1.16
   H2O + NADP + Lysopine ⇌ NADPH + Pyruvate + L-Lysine + H+  (cytosol)
   Genes: 1390373_._4_._peg_._2189